Oxidative Phosphorylation in an organism or community that the file does not name
Subsystem of IGbbb08_BG11_FBA_withMedia (igorshribeiro/dissertacao-ufma), a genome-scale metabolic model of an organism or community that the file does not name. It holds 9 reactions and 7 genes.
The model file names no subsystems; reactions are grouped by the subsystem or pathway that their identifiers have in BiGG, VMH, KEGG or MetaCyc, so a group may be only a fragment of its pathway.

1. hydrogenase (ubiquinone-8: 2 protons) (periplasm) (rxn08734_c0), EC 1.18.99.1
   2 H+ [cytosol] + H2 [cytosol] + Ubiquinone-8 [cytosol] -> 2 H+ [extracellular space] + Ubiquinol-8 [cytosol]
   Genes: gene_522

2. NAD(P) transhydrogenase (periplasm) (rxn09295_c0), EC 1.6.1.1
   NADH [cytosol] + NADP [cytosol] + 2 H+ [extracellular space] -> NAD [cytosol] + NADPH [cytosol] + 2 H+ [cytosol]
   Genes: gene_3782 or (gene_3289 and gene_1082) or (gene_3289 and gene_1082)

3. Nitrate reductase (Ubiquinol-8) (periplasm) (rxn09001_c0), EC 1.7.99.4
   2 H+ [cytosol] + Nitrate [cytosol] + Ubiquinol-8 [cytosol] -> H2O [cytosol] + 2 H+ [extracellular space] + Nitrite [cytosol] + Ubiquinone-8 [cytosol]
   Genes: gene_3874

4. lactate oxidation (rxn08792_c0), EC 1.1.2.3
   L-Lactate + Ubiquinone-8 -> Pyruvate + Ubiquinol-8  (cytosol)
   Genes: gene_3233

5. NADH dehydrogenase (menaquinone-8 & 0 protons) (rxn08971_c0), EC 1.6.5.3
   NADH + H+ + Menaquinone 8 -> NAD + Menaquinol 8  (cytosol)
   Genes: gene_365

6. Nitrate reductase (Menaquinol-8) (periplasm) (rxn09003_c0)
   2 H+ [cytosol] + Nitrate [cytosol] + Menaquinol 8 [cytosol] -> H2O [cytosol] + 2 H+ [extracellular space] + Nitrite [cytosol] + Menaquinone 8 [cytosol]
   Genes: gene_3874

7. L-Lactate dehydrogenase (menaquinone) (rxn08793_c0), EC 1.1.2.3
   L-Lactate + Menaquinone 8 -> Pyruvate + Menaquinol 8  (cytosol)
   Genes: gene_3233

8. quinone reductase (rxn08976_c0), EC 1.6.5.3, 1.6.5.2
   NADH + H+ + 2-Demethylmenaquinone 8 -> NAD + 2-Demethylmenaquinol 8  (cytosol)
   Genes: gene_365

9. NADH dehydrogenase (demethylmenaquinone-8 & 2.8 protons) (rxn10124_c0), EC 1.6.5.3
   NAD [cytosol] + 2.8 H+ [extracellular space] + 2-Demethylmenaquinol 8 [cytosol] -> 2-Demethylmenaquinone 8 [cytosol] + 3.8 H+ [cytosol] + NADH [cytosol]